Glycosphingolipid biosynthesis-globo series in Homo sapiens
Subsystem of ecModel (SysBioChalmers/EnzymeConstrained_humanModels), a genome-scale metabolic model of Homo sapiens. It holds 15 reactions and 12 genes.

reaction | equation | compartment | EC | gene rule | PMID
HMR_0806No1: (No1) | globotriaosylceramide [lysosome] + UDP-N-acetyl-D-galactosamine [lysosome] + 0.24582 prot_O75752 [extracellular] → globoside [lysosome] + H+ [lysosome] + UDP [lysosome] | several | - | B3GALNT1 | -
HMR_0801No1: (No1) | LacCer pool [cytosol] + UDP-galactose [cytosol] + 4444.44 prot_Q9NPC4 [extracellular] → globotriaosylceramide [cytosol] + H+ [cytosol] + UDP [cytosol] | several | - | A4GALT | -
HMR_0803No1: (No1) | globotriaosylceramide [cytosol] + H2O [cytosol] + 2.7778e-11 prot_P06280 [extracellular] → galactose [cytosol] + LacCer pool [cytosol] | several | - | GLA | -
HMR_0805No1: (No1) | globotriaosylceramide [cytosol] + UDP-N-acetyl-D-galactosamine [cytosol] + 0.24582 prot_O75752 [extracellular] → globoside [cytosol] + H+ [cytosol] + UDP [cytosol] | several | - | B3GALNT1 | -
arm_HMR_0807: (arm) | globoside + H2O → pmet_HMR_0807 | cytosol | - | HEXB or HEXD or HEXA | -
HMR_0807No1: (No1) | 2.0032e-07 prot_P07686 [extracellular] + pmet_HMR_0807 [cytosol] → globotriaosylceramide [cytosol] + N-acetylgalactosamine [cytosol] | several | - | HEXB | -
HMR_0807No2: (No2) | 2.0032e-07 prot_Q8WVB3 [extracellular] + pmet_HMR_0807 [cytosol] → globotriaosylceramide [cytosol] + N-acetylgalactosamine [cytosol] | several | - | HEXD | -
HMR_0807No3: (No3) | 2.0032e-07 prot_P06865 [extracellular] + pmet_HMR_0807 [cytosol] → globotriaosylceramide [cytosol] + N-acetylgalactosamine [cytosol] | several | - | HEXA | -
HMR_0809No1: (No1) | globoside [cytosol] + UDP-galactose [cytosol] + 5.4616e-08 prot_Q9Y2C3 [extracellular] → galactosylgloboside [cytosol] + H+ [cytosol] + UDP [cytosol] | several | - | B3GALT5 | -
arm_HMR_0812: (arm) | CMP-N-acetylneuraminate + galactosylgloboside → pmet_HMR_0812 | cytosol | - | ST3GAL1 or ST3GAL4 or ST3GAL2 | -
HMR_0812No1: (No1) | 8.6806e-06 prot_Q11201 [extracellular] + pmet_HMR_0812 [cytosol] → CMP [cytosol] + monosialylgalactosylgloboside [cytosol] | several | - | ST3GAL1 | -
HMR_0812No2: (No2) | 0.00047081 prot_Q11206 [extracellular] + pmet_HMR_0812 [cytosol] → CMP [cytosol] + monosialylgalactosylgloboside [cytosol] | several | - | ST3GAL4 | -
HMR_0812No3: (No3) | 8.6806e-06 prot_Q16842 [extracellular] + pmet_HMR_0812 [cytosol] → CMP [cytosol] + monosialylgalactosylgloboside [cytosol] | several | - | ST3GAL2 | -
HMR_0810No1: (No1) | globoside [cytosol] + UDP-N-acetyl-D-galactosamine [cytosol] + 8.0051e-05 prot_Q8N5D6 [extracellular] → H+ [cytosol] + IV3GalNAca-Gb4Cer [cytosol] + UDP [cytosol] | several | - | GBGT1 | -
HMR_0811No1: (No1) | H2O [cytosol] + IV3GalNAca-Gb4Cer [cytosol] + 1.7042e-05 prot_P17050 [extracellular] → globoside [cytosol] + N-acetylgalactosamine [cytosol] | several | - | NAGA | -

Genes: A4GALT, GLA, B3GALNT1, HEXB, HEXD, HEXA, B3GALT5, GBGT1, NAGA, ST3GAL1, ST3GAL4, ST3GAL2